A KEGG organism pathway
Organism: Klebsiella pneumoniae subsp. pneumoniae MGH 78578 (serotype K52) (Prokaryotes > Bacteria > Enterobacteria > Klebsiella)
Projected from a reference pathway through KEGG orthologs, so not all of it need apply to this organism.

[Reactions]
Chorismate <=> Isochorismate (R01717, EC 5.4.4.2). Catalysed by isochorismate synthase: entC (KPN_00611); menaquinone-specific isochorismate synthase: menF (KPN_02663).
Isochorismate => (2S,3S)-2,3-Dihydro-2,3-dihydroxybenzoate. Isochorismate + H2O <=> (2S,3S)-2,3-Dihydro-2,3-dihydroxybenzoate + Pyruvate (R03037, EC 3.3.2.1). Catalysed by bifunctional isochorismate lyase / aryl carrier protein: entB (KPN_00613).
(2S,3S)-2,3-Dihydro-2,3-dihydroxybenzoate => 2,3-Dihydroxybenzoate. (2S,3S)-2,3-Dihydro-2,3-dihydroxybenzoate + NAD+ <=> 2,3-Dihydroxybenzoate + NADH + H+ (R01505, EC 1.3.1.28). Catalysed by 2,3-dihydro-2,3-dihydroxybenzoate dehydrogenase: entA (KPN_00614).
2,3-Dihydroxybenzoate => Enterochelin. 6 ATP + 3 2,3-Dihydroxybenzoate + 3 L-Serine <=> Enterochelin + 6 AMP + 6 Diphosphate (R07644, EC 6.3.2.14). Catalysed by bifunctional isochorismate lyase / aryl carrier protein: entB; enterobactin synthetase component D / holo-[acyl-carrier protein] synthase: entD (KPN_00601); 2,3-dihydroxybenzoate---[aryl-carrier protein] ligase: entE (KPN_00612); L-serine---[L-seryl-carrier protein] ligase: entF (KPN_00605).

[Other genes on the map]
ybdB (KPN_00615): hypothetical protein [K24147]

Name of this pathway: Biosynthesis of siderophore group nonribosomal peptides - Klebsiella pneumoniae subsp. pneumoniae MGH 78578 (serotype K52)
KEGG pathway kpn01053
Class: Metabolism > Metabolism of terpenoids and polyketides
